A KEGG organism pathway
Organism: Rodentibacter caecimuris (Prokaryotes > Bacteria > other Gammaproteobacteria > Rodentibacter)
Derived from the reference map by orthology, which does not show that the pathway is active here.

[Reaction sequence 1]
1) Acetyl-[acyl-carrier protein] + Malonyl-[acyl-carrier protein] => Acetoacetyl-[acp]. Acetyl-[acyl-carrier protein] + Malonyl-[acyl-carrier protein] <=> Acetoacetyl-[acp] + CO2 + Acyl-carrier protein (R04355, EC 2.3.1.179, 2.3.1.41). Catalysed by 3-oxoacyl-[acyl-carrier-protein] synthase I: FEE42_07200, FEE42_07225, fabB (FEE42_12495); 3-oxoacyl-[acyl-carrier-protein] synthase II: FEE42_07210.
2) Acetoacetyl-[acp] => (3R)-3-Hydroxybutanoyl-[acyl-carrier protein]. (3R)-3-Hydroxybutanoyl-[acyl-carrier protein] + NADP+ <=> Acetoacetyl-[acp] + NADPH + H+ (R04533, EC 1.1.1.100). Catalysed by 3-oxoacyl-[acyl-carrier protein] reductase: fabG (FEE42_07215), fabG (FEE42_10860).
3) (3R)-3-Hydroxybutanoyl-[acyl-carrier protein] => But-2-enoyl-[acyl-carrier protein]. (3R)-3-Hydroxybutanoyl-[acyl-carrier protein] <=> But-2-enoyl-[acyl-carrier protein] + H2O (R04428, EC 4.2.1.59). Catalysed by 3-hydroxyacyl-[acyl-carrier protein] dehydratase / trans-2-decenoyl-[acyl-carrier protein] isomerase: fabA (FEE42_02680); 3-hydroxyacyl-[acyl-carrier-protein] dehydratase: fabZ (FEE42_06320).
4) But-2-enoyl-[acyl-carrier protein] => Butyryl-[acp]. Butyryl-[acp] + NAD+ <=> But-2-enoyl-[acyl-carrier protein] + NADH + H+ (R04429, EC 1.3.1.9). Catalysed by enoyl-[acyl-carrier protein] reductase I: FEE42_00305. Alternatively: Butyryl-[acp] + NADP+ <=> But-2-enoyl-[acyl-carrier protein] + NADPH + H+ (R04430, EC 1.3.1.10). Catalysed by enoyl-[acyl-carrier protein] reductase I: FEE42_00305.
5) Butyryl-[acp] + Malonyl-[acyl-carrier protein] => 3-Oxohexanoyl-[acp]. Butyryl-[acp] + Malonyl-[acyl-carrier protein] <=> 3-Oxohexanoyl-[acp] + CO2 + Acyl-carrier protein (R04952, EC 2.3.1.179, 2.3.1.41). Catalysed by 3-oxoacyl-[acyl-carrier-protein] synthase I: FEE42_07200, FEE42_07225, fabB; 3-oxoacyl-[acyl-carrier-protein] synthase II: FEE42_07210.
6) 3-Oxohexanoyl-[acp] => (3R)-3-Hydroxyhexanoyl-[acyl-carrier protein]. (3R)-3-Hydroxyhexanoyl-[acyl-carrier protein] + NADP+ <=> 3-Oxohexanoyl-[acp] + NADPH + H+ (R04953, EC 1.1.1.100). Catalysed by 3-oxoacyl-[acyl-carrier protein] reductase: fabG.
7) (3R)-3-Hydroxyhexanoyl-[acyl-carrier protein] => trans-Hex-2-enoyl-[acp]. (3R)-3-Hydroxyhexanoyl-[acyl-carrier protein] <=> trans-Hex-2-enoyl-[acp] + H2O (R04954, EC 4.2.1.59). Catalysed by 3-hydroxyacyl-[acyl-carrier protein] dehydratase / trans-2-decenoyl-[acyl-carrier protein] isomerase: fabA; 3-hydroxyacyl-[acyl-carrier-protein] dehydratase: fabZ.
8) trans-Hex-2-enoyl-[acp] => Hexanoyl-[acp]. Hexanoyl-[acp] + NAD+ <=> trans-Hex-2-enoyl-[acp] + NADH + H+ (R04955, EC 1.3.1.9). Catalysed by enoyl-[acyl-carrier protein] reductase I: FEE42_00305. Alternatively: Hexanoyl-[acp] + NADP+ <=> trans-Hex-2-enoyl-[acp] + NADPH + H+ (R04956, EC 1.3.1.10). Catalysed by enoyl-[acyl-carrier protein] reductase I: FEE42_00305.
9) Hexanoyl-[acp] + Malonyl-[acyl-carrier protein] => 3-Oxooctanoyl-[acp]. Hexanoyl-[acp] + Malonyl-[acyl-carrier protein] <=> 3-Oxooctanoyl-[acp] + CO2 + Acyl-carrier protein (R04957, EC 2.3.1.179, 2.3.1.41). Catalysed by 3-oxoacyl-[acyl-carrier-protein] synthase I: FEE42_07200, FEE42_07225, fabB; 3-oxoacyl-[acyl-carrier-protein] synthase II: FEE42_07210.
10) 3-Oxooctanoyl-[acp] => (3R)-3-Hydroxyoctanoyl-[acyl-carrier protein]. (3R)-3-Hydroxyoctanoyl-[acyl-carrier protein] + NADP+ <=> 3-Oxooctanoyl-[acp] + NADPH + H+ (R04536, EC 1.1.1.100). Catalysed by 3-oxoacyl-[acyl-carrier protein] reductase: fabG.
11) (3R)-3-Hydroxyoctanoyl-[acyl-carrier protein] => trans-Oct-2-enoyl-[acp]. (3R)-3-Hydroxyoctanoyl-[acyl-carrier protein] <=> trans-Oct-2-enoyl-[acp] + H2O (R04537, EC 4.2.1.59). Catalysed by 3-hydroxyacyl-[acyl-carrier protein] dehydratase / trans-2-decenoyl-[acyl-carrier protein] isomerase: fabA; 3-hydroxyacyl-[acyl-carrier-protein] dehydratase: fabZ.
12) trans-Oct-2-enoyl-[acp] => Octanoyl-[acp]. Octanoyl-[acp] + NAD+ <=> trans-Oct-2-enoyl-[acp] + NADH + H+ (R04958, EC 1.3.1.9). Catalysed by enoyl-[acyl-carrier protein] reductase I: FEE42_00305. Alternatively: Octanoyl-[acp] + NADP+ <=> trans-Oct-2-enoyl-[acp] + NADPH + H+ (R04959, EC 1.3.1.10). Catalysed by enoyl-[acyl-carrier protein] reductase I: FEE42_00305.
13) Octanoyl-[acp] + Malonyl-[acyl-carrier protein] => 3-Oxodecanoyl-[acp]. Octanoyl-[acp] + Malonyl-[acyl-carrier protein] <=> 3-Oxodecanoyl-[acp] + CO2 + Acyl-carrier protein (R04960, EC 2.3.1.179, 2.3.1.41). Catalysed by 3-oxoacyl-[acyl-carrier-protein] synthase I: FEE42_07200, FEE42_07225, fabB; 3-oxoacyl-[acyl-carrier-protein] synthase II: FEE42_07210.
14) 3-Oxodecanoyl-[acp] => (3R)-3-Hydroxydecanoyl-[acyl-carrier protein]. (3R)-3-Hydroxydecanoyl-[acyl-carrier protein] + NADP+ <=> 3-Oxodecanoyl-[acp] + NADPH (R04534, EC 1.1.1.100). Catalysed by 3-oxoacyl-[acyl-carrier protein] reductase: fabG.
15) (3R)-3-Hydroxydecanoyl-[acyl-carrier protein] => trans-Dec-2-enoyl-[acp]. (3R)-3-Hydroxydecanoyl-[acyl-carrier protein] <=> trans-Dec-2-enoyl-[acp] + H2O (R04535, EC 4.2.1.59). Catalysed by 3-hydroxyacyl-[acyl-carrier protein] dehydratase / trans-2-decenoyl-[acyl-carrier protein] isomerase: fabA; 3-hydroxyacyl-[acyl-carrier-protein] dehydratase: fabZ.
16) trans-Dec-2-enoyl-[acp] => Decanoyl-[acp]. Decanoyl-[acp] + NAD+ <=> trans-Dec-2-enoyl-[acp] + NADH + H+ (R04961, EC 1.3.1.9). Catalysed by enoyl-[acyl-carrier protein] reductase I: FEE42_00305. Alternatively: Decanoyl-[acp] + NADP+ <=> trans-Dec-2-enoyl-[acp] + NADPH + H+ (R04962, EC 1.3.1.10). Catalysed by enoyl-[acyl-carrier protein] reductase I: FEE42_00305.
17) Decanoyl-[acp] + Malonyl-[acyl-carrier protein] => 3-Oxododecanoyl-[acp]. Decanoyl-[acp] + Malonyl-[acyl-carrier protein] <=> 3-Oxododecanoyl-[acp] + CO2 + Acyl-carrier protein (R04963, EC 2.3.1.179, 2.3.1.41). Catalysed by 3-oxoacyl-[acyl-carrier-protein] synthase I: FEE42_07200, FEE42_07225, fabB; 3-oxoacyl-[acyl-carrier-protein] synthase II: FEE42_07210.
18) 3-Oxododecanoyl-[acp] => (3R)-3-Hydroxydodecanoyl-[acyl-carrier protein]. (3R)-3-Hydroxydodecanoyl-[acyl-carrier protein] + NADP+ <=> 3-Oxododecanoyl-[acp] + NADPH + H+ (R04964, EC 1.1.1.100). Catalysed by 3-oxoacyl-[acyl-carrier protein] reductase: fabG.
19) (3R)-3-Hydroxydodecanoyl-[acyl-carrier protein] => trans-Dodec-2-enoyl-[acp]. (3R)-3-Hydroxydodecanoyl-[acyl-carrier protein] <=> trans-Dodec-2-enoyl-[acp] + H2O (R04965, EC 4.2.1.59). Catalysed by 3-hydroxyacyl-[acyl-carrier protein] dehydratase / trans-2-decenoyl-[acyl-carrier protein] isomerase: fabA; 3-hydroxyacyl-[acyl-carrier-protein] dehydratase: fabZ.
20) trans-Dodec-2-enoyl-[acp] => Dodecanoyl-[acyl-carrier protein]. Dodecanoyl-[acyl-carrier protein] + NAD+ <=> trans-Dodec-2-enoyl-[acp] + NADH + H+ (R04724, EC 1.3.1.9). Catalysed by enoyl-[acyl-carrier protein] reductase I: FEE42_00305. Alternatively: Dodecanoyl-[acyl-carrier protein] + NADP+ <=> trans-Dodec-2-enoyl-[acp] + NADPH + H+ (R04725, EC 1.3.1.10). Catalysed by enoyl-[acyl-carrier protein] reductase I: FEE42_00305.
21) Dodecanoyl-[acyl-carrier protein] + Malonyl-[acyl-carrier protein] => 3-Oxotetradecanoyl-[acp]. Dodecanoyl-[acyl-carrier protein] + Malonyl-[acyl-carrier protein] <=> 3-Oxotetradecanoyl-[acp] + CO2 + Acyl-carrier protein (R04726, EC 2.3.1.179, 2.3.1.41). Catalysed by 3-oxoacyl-[acyl-carrier-protein] synthase I: FEE42_07200, FEE42_07225, fabB; 3-oxoacyl-[acyl-carrier-protein] synthase II: FEE42_07210.
22) 3-Oxotetradecanoyl-[acp] => (3R)-3-Hydroxytetradecanoyl-[acyl-carrier protein]. (3R)-3-Hydroxytetradecanoyl-[acyl-carrier protein] + NADP+ <=> 3-Oxotetradecanoyl-[acp] + NADPH + H+ (R04566, EC 1.1.1.100). Catalysed by 3-oxoacyl-[acyl-carrier protein] reductase: fabG.
23) (3R)-3-Hydroxytetradecanoyl-[acyl-carrier protein] => trans-Tetradec-2-enoyl-[acp]. (3R)-3-Hydroxytetradecanoyl-[acyl-carrier protein] <=> trans-Tetradec-2-enoyl-[acp] + H2O (R04568, EC 4.2.1.59). Catalysed by 3-hydroxyacyl-[acyl-carrier protein] dehydratase / trans-2-decenoyl-[acyl-carrier protein] isomerase: fabA; 3-hydroxyacyl-[acyl-carrier-protein] dehydratase: fabZ.
24) trans-Tetradec-2-enoyl-[acp] => Tetradecanoyl-[acp]. Tetradecanoyl-[acp] + NAD+ <=> trans-Tetradec-2-enoyl-[acp] + NADH + H+ (R04966, EC 1.3.1.9). Catalysed by enoyl-[acyl-carrier protein] reductase I: FEE42_00305. Alternatively: Tetradecanoyl-[acp] + NADP+ <=> trans-Tetradec-2-enoyl-[acp] + NADPH + H+ (R04967, EC 1.3.1.10). Catalysed by enoyl-[acyl-carrier protein] reductase I: FEE42_00305.
25) Tetradecanoyl-[acp] + Malonyl-[acyl-carrier protein] => 3-Oxohexadecanoyl-[acp]. Tetradecanoyl-[acp] + Malonyl-[acyl-carrier protein] <=> 3-Oxohexadecanoyl-[acp] + CO2 + Acyl-carrier protein (R04968, EC 2.3.1.179, 2.3.1.41). Catalysed by 3-oxoacyl-[acyl-carrier-protein] synthase I: FEE42_07200, FEE42_07225, fabB; 3-oxoacyl-[acyl-carrier-protein] synthase II: FEE42_07210.
26) 3-Oxohexadecanoyl-[acp] => (3R)-3-Hydroxypalmitoyl-[acyl-carrier protein]. (3R)-3-Hydroxypalmitoyl-[acyl-carrier protein] + NADP+ <=> 3-Oxohexadecanoyl-[acp] + NADPH + H+ (R04543, EC 1.1.1.100). Catalysed by 3-oxoacyl-[acyl-carrier protein] reductase: fabG.
27) (3R)-3-Hydroxypalmitoyl-[acyl-carrier protein] => trans-Hexadec-2-enoyl-[acp]. (3R)-3-Hydroxypalmitoyl-[acyl-carrier protein] <=> trans-Hexadec-2-enoyl-[acp] + H2O (R04544, EC 4.2.1.59). Catalysed by 3-hydroxyacyl-[acyl-carrier protein] dehydratase / trans-2-decenoyl-[acyl-carrier protein] isomerase: fabA; 3-hydroxyacyl-[acyl-carrier-protein] dehydratase: fabZ.
28) trans-Hexadec-2-enoyl-[acp] => Hexadecanoyl-[acp]. Hexadecanoyl-[acp] + NAD+ <=> trans-Hexadec-2-enoyl-[acp] + NADH + H+ (R04969, EC 1.3.1.9). Catalysed by enoyl-[acyl-carrier protein] reductase I: FEE42_00305. Alternatively: Hexadecanoyl-[acp] + NADP+ <=> trans-Hexadec-2-enoyl-[acp] + NADPH + H+ (R04970, EC 1.3.1.10). Catalysed by enoyl-[acyl-carrier protein] reductase I: FEE42_00305.

[Reaction sequence 2 (genes listed for only part of it)]
1) Acetyl-CoA => Malonyl-CoA. ATP + Acetyl-CoA + HCO3- <=> ADP + Orthophosphate + Malonyl-CoA (R00742, EC 6.4.1.2). Catalysed by acetyl-CoA carboxylase, biotin carboxylase subunit: accC (FEE42_05910); acetyl-CoA carboxylase carboxyl transferase subunit alpha: accA (FEE42_04750); acetyl-CoA carboxylase carboxyl transferase subunit beta: accD (FEE42_01030); acetyl-CoA carboxylase biotin carboxyl carrier protein: FEE42_05915.
2) Malonyl-CoA => Malonyl-[acyl-carrier protein]. Malonyl-CoA + Acyl-carrier protein <=> CoA + Malonyl-[acyl-carrier protein] (R01626, EC 2.3.1.39). Catalysed by [acyl-carrier-protein] S-malonyltransferase: fabD (FEE42_10855).
3) From the substrate of step 1: Acetyl-CoA => Acetyl-[acyl-carrier protein]. Reaction R01624. No gene is listed for this step.
4) Acetyl-[acyl-carrier protein] + Malonyl-[acyl-carrier protein] => Acetoacetyl-[acp]. Reaction R04355 (FEE42_07200, FEE42_07225, fabB, FEE42_07210), as in step 1 of reaction sequence 1.
  Alternative to steps 3-4: Acetyl-CoA + Malonyl-[acyl-carrier protein] => Acetoacetyl-[acp]. Acetyl-CoA + Malonyl-[acyl-carrier protein] <=> Acetoacetyl-[acp] + CoA + CO2 (R10707, EC 2.3.1.180). Catalysed by 3-oxoacyl-[acyl-carrier-protein] synthase III: FEE42_07145, FEE42_10850.

[Further reactions]
  3-Oxohexanoyl-CoA <=> Butanoyl-CoA + Acetyl-CoA. Acetyl-CoA + Butanoyl-CoA <=> CoA + 3-Oxohexanoyl-CoA (R01177, EC 2.3.1.9). Catalysed by acetyl-CoA C-acetyltransferase: FEE42_09900.
  Acetoacetyl-CoA <=> Acetyl-CoA. 2 Acetyl-CoA <=> CoA + Acetoacetyl-CoA (R00238, EC 2.3.1.9). Catalysed by acetyl-CoA C-acetyltransferase: FEE42_09900.
  Hexadecanoic acid => Palmitoyl-CoA. ATP + Hexadecanoic acid + CoA <=> AMP + Palmitoyl-CoA + Diphosphate (R01280, EC 6.2.1.3). Catalysed by long-chain-fatty-acid---CoA ligase: fadD (FEE42_03440), FEE42_05450.
  Hexadecanoyl-[acp] => 3-Oxostearoyl-[acp]. Hexadecanoyl-[acp] + Malonyl-[acyl-carrier protein] <=> 3-Oxostearoyl-[acp] + Acyl-carrier protein + CO2 (R07762, EC 2.3.1.179, 2.3.1.41). Catalysed by 3-oxoacyl-[acyl-carrier-protein] synthase I: FEE42_07200, FEE42_07225, fabB; 3-oxoacyl-[acyl-carrier-protein] synthase II: FEE42_07210.
  3-Oxostearoyl-[acp] => (3R)-3-Hydroxyoctadecanoyl-[acyl-carrier protein]. 3-Oxostearoyl-[acp] + NADPH + H+ <=> (3R)-3-Hydroxyoctadecanoyl-[acyl-carrier protein] + NADP+ (R07763, EC 1.1.1.100). Catalysed by 3-oxoacyl-[acyl-carrier protein] reductase: fabG.
  (3R)-3-Hydroxyoctadecanoyl-[acyl-carrier protein] => (2E)-Octadecenoyl-[acp]. (3R)-3-Hydroxyoctadecanoyl-[acyl-carrier protein] <=> (2E)-Octadecenoyl-[acp] + H2O (R07764, EC 2.3.1.-, 4.2.1.-). Catalysed by 3-hydroxyacyl-[acyl-carrier-protein] dehydratase: fabZ.
  (2E)-Octadecenoyl-[acp] => Octadecanoyl-[acyl-carrier protein]. (2E)-Octadecenoyl-[acp] + NADH + H+ <=> Octadecanoyl-[acyl-carrier protein] + NAD+ (R07765, EC 1.3.1.9). Catalysed by enoyl-[acyl-carrier protein] reductase I: FEE42_00305.

The pathway described above: Fatty acid metabolism - Rodentibacter caecimuris
KEGG pathway rhey01212
Class: Pathway map

[Modules complete in this genome]
  beta-Oxidation, acyl-CoA synthesis (M00086)
  Fatty acid biosynthesis, initiation (M00082)
  Fatty acid biosynthesis, elongation (M00083)

[Related pathways]
  Citrate cycle (TCA cycle)
